One subsystem of akk_GCF_018847155.1 (Zhangjyfree/fast-mic-manuscript), a genome-scale metabolic model of an organism or community that the file does not name: 3 reactions and 2 genes.

1. 4-Guanidinobutanoate amidinohydrolase, EC 3.5.3.7
   H2O + 4-Guanidinobutanoate => GABA + Urea  (cytosol)

2. L-arginine:pyruvate aminotransferase, EC 2.6.1.84
   Pyruvate + L-Arginine <=> L-Alanine + 2-Oxo-5-guanidinopentanoate  (cytosol)
   Genes: NZ_CP072024_1_1769 or NZ_CP072024_1_1950

3. L-Arginine pyruvate transaminase, EC 2.6.1.84
   Pyruvate + L-Arginine <=> L-Alanine + 2-Oxoarginine  (cytosol)
   Genes: NZ_CP072024_1_1769 or NZ_CP072024_1_1950

Subsystem: L-arginine degradation IX (arginine:pyruvate transaminase pathway)